One subsystem of SRR9222438.asm1 (Gibbons-Lab/2021_microbiome_course_data), a genome-scale metabolic model of an organism or community that the file does not name: 4 reactions and 2 genes.
The model file names no subsystems; reactions are grouped by the subsystem or pathway that their identifiers have in BiGG, VMH, KEGG or MetaCyc, so a group may be only a fragment of its pathway.

1. Se-Adenosylselenohomocysteine hydrolase, EC 3.3.1.1
   H2O + Se-Adenosylselenohomocysteine => Adenosine + Selenohomocysteine  (cytosol)
   Genes: k141_43_502

2. Se-Adenosylselenohomocysteine hydrolase, EC 3.3.1.1
   H2O + Se-Adenosylselenohomocysteine <=> Adenosine + Selenohomocysteine  (cytosol)

3. O3-Acetyl-L-serine acetate-lyase (adding hydrogen sulfide), cytosol, EC 2.5.1.47
   O-Acetyl-L-serine + Selenide => Acetate + Selenocysteine  (cytosol)
   Genes: k141_37_5

4. Selenocysteine lyase (nadph)
   NADPH + Selenocysteine => L-Alanine + NADP+ + Selenide  (cytosol)

Subsystem: Selenoamino acid metabolism